AGORA2 Salmonella enterica subsp enterica serovar Enteritidis str 629163: Aminobenzoate degradation
Organism: Salmonella enterica subsp enterica serovar Enteritidis str 629163
9 reactions and 11 genes.

1. 4 hydroxybenzoate carboxy lyase phenol forming (4HBZCL)
   4-hydroxybenzoate + proton <-> Carbon dioxide + Phenol  (cytosol)
   Genes: SEEE9163_RS29930

2. Aryl dialkyl phosphate hydrolase (ADAPH)
   Aryl dialkyl phosphate + Water <-> Dialkyl phosphate + proton + Phenol  (cytosol)
   Genes: SEEE9163_RS31460 or WP_001675137.1

3. 4-Nitrophenyl phosphate phosphohydrolase (4NTPPH2), EC 3.1.3.1, 3.1.3.2, 3.1.3.41
   4-nitrophenyl phosphate(2-) + Water -> proton + hydrogenphosphate + 4-Hydroxynitrobenzene, p-Nitrophenol  (cytosol)
   Genes: WP_000985570.1 or WP_000217902.1

4. ATP:anthranilate N-adenylyltransferase (AAT)
   anthranilate + ATP <-> N-Adenylylanthranilate + Diphosphate  (cytosol)
   Genes: SEEE9163_RS34235

5. 4-aminobenzoate,NADPH:oxygen oxidoreductase (1-hydroxylating, decarboxylating) (ABZOOR)
   4-Aminobenzoate + 2 proton + Nicotinamide adenine dinucleotide phosphate - reduced + O2 -> 4-Aminophenol + Carbon dioxide + Water + Nicotinamide adenine dinucleotide phosphate  (cytosol)
   Genes: SEEE9163_RS41920

6. 4-aminobenzoate,NADH:oxygen oxidoreductase (1-hydroxylating, decarboxylating) (ABZOR)
   4-Aminobenzoate + 2 proton + Nicotinamide adenine dinucleotide - reduced + O2 -> 4-Aminophenol + Carbon dioxide + Water + Nicotinamide adenine dinucleotide  (cytosol)
   Genes: SEEE9163_RS41920

7. Acylamide aminohydrolase (BZAMAH), EC 3.5.1.4
   Benzamide + Water -> benzoate + Ammonium  (cytosol)
   Genes: SEEE9163_RS32385 or SEEE9163_RS30835

8. Dihydrophloroglucinol hydrolase (DHPGH)
   Dihydrophloroglucinol + Water <-> 3-Hydroxy-5-oxohexanoate + proton  (cytosol)
   Genes: SEEE9163_RS28310

9. Mandelonitrile benzaldehyde-lyase (MNBZALDL)
   Benzaldehyde cyanohydrin <-> Benzaldehyde + hydrogen cyanide  (cytosol)
   Genes: WP_001186140.1

Genes: SEEE9163_RS29930, WP_000985570.1, WP_000217902.1, SEEE9163_RS34235, SEEE9163_RS41920, SEEE9163_RS31460, WP_001675137.1, SEEE9163_RS32385, SEEE9163_RS30835, SEEE9163_RS28310, WP_001186140.1